One subsystem of 1496.6008 (emmamglass/ProbioticsAndWomensHealth), a genome-scale metabolic model of Clostridioides difficile: 17 reactions and 12 genes.
The model file names no subsystems; reactions are grouped by the subsystem or pathway that their identifiers have in BiGG, VMH, KEGG or MetaCyc, so a group may be only a fragment of its pathway.
Identifiers like bbau:AEM51_01765 are KEGG genes, often of other species, which seem to stand in for this genome's matching genes.

- 5-Formyltetrahydrofolate + L-Glutamate → N-Formyl-L-glutamate + H+ + Tetrahydrofolate in the cytosol. 5-Formyltetrahydrofolate:L-glutamate N-formiminotransferase (EC 2.1.2.5), encoded by bbau:AEM51_01765.
- N-Formyl-GAR + 2 H+ + Tetrahydrofolate ⇌ GAR + H2O + 5-10-Methenyltetrahydrofolate in the cytosol. N2-Formyl-N1-(5-phospho-D-ribosyl)glycinamide formyltransferase (EC 2.1.2.2), encoded by cdf:CD630_02220.
- 5-Formiminotetrahydrofolate + 2 H+ ⇌ 5-10-Methenyltetrahydrofolate + NH3 in the cytosol. 5-Formiminotetrahydrofolate ammonia-lyase (cyclizing) (EC 4.3.1.4), encoded by bbau:AEM51_01765.
- H+ + 10-Formyltetrahydrofolate ⇌ H2O + 5-10-Methenyltetrahydrofolate in the cytosol. Methenyltetrahydrofolate Cyclohydrolase (EC 3.5.4.9), encoded by pdc:CDIF630_00836.
- NADPH + 5-10-Methenyltetrahydrofolate ⇌ NADP + 5-10-Methylenetetrahydrofolate in the cytosol. Methylenetetrahydrofolate Dehydrogenase (Nadp+) (EC 1.5.1.5), encoded by pdc:CDIF630_00836.
- NADH + H+ + 5-10-Methylenetetrahydrofolate ⇌ NAD + 5-Methyltetrahydrofolate in the cytosol. 5-Methyltetrahydrofolate:Nad+ Oxidoreductase (EC 1.5.1.20), encoded by tid:Thein_1161 or pdc:CDIF630_00838.
- NADPH + H+ + 5-10-Methylenetetrahydrofolate ⇌ NADP + 5-Methyltetrahydrofolate in the cytosol. 5,10-methylenetetrahydrofolate reductase (FADH)-(NADP) (EC 1.5.1.20), encoded by tid:Thein_1161 or pdc:CDIF630_00838.
- Folate + 2 NADPH + 2 H+ ⇌ 2 NADP + Tetrahydrofolate in the cytosol. 5,6,7,8-Tetrahydrofolate:Nadp+ Oxidoreductase (EC 1.5.1.3), encoded by magq:MGMAQ_1565.
- NADP + Tetrahydrofolate ⇌ NADPH + H+ + Dihydrofolate in the cytosol. 5,6,7,8-tetrahydrofolate:NADP+ oxidoreductase (EC 1.5.1.3), encoded by magq:MGMAQ_1565.
- Dihydrofolate + NAD ⇌ NADH + H+ + Folate in the cytosol. Dihydrofolate:NAD+ oxidoreductase (EC 1.5.1.3), encoded by magq:MGMAQ_1565.
- 2 NAD + Tetrahydrofolate ⇌ 2 NADH + 2 H+ + Folate in the cytosol. 5,6,7,8-Tetrahydrofolate:NAD+ oxidoreductase (EC 1.5.1.3), encoded by magq:MGMAQ_1565.
- NADP + Dihydrofolate ⇌ NADPH + H+ + Folate in the cytosol. Dihydrofolate:NADP+ oxidoreductase (EC 1.5.1.3), encoded by magq:MGMAQ_1565.
- NADH + H+ + Dihydrofolate ⇌ NAD + Tetrahydrofolate in the cytosol. 5,6,7,8-Tetrahydrofolate:NAD+ oxidoreductase (EC 1.5.1.3), encoded by magq:MGMAQ_1565.
- L-Methionyl-tRNA + 10-Formyltetrahydrofolate ⇌ N-Formylmethionyl-tRNA + H+ + Tetrahydrofolate in the cytosol. 10-Formyltetrahydrofolate:L-methionyl-tRNA N-formyltransferase (EC 2.1.2.9), encoded by cdf:CD630_25840 or srb:P148_SR1C001G0826 or tmr:Tmar_0918.
- ATP + Formate + Tetrahydrofolate ⇌ ADP + Phosphate + 10-Formyltetrahydrofolate in the cytosol. Formate--Tetrahydrofolate Ligase (EC 6.3.4.3), encoded by cdf:CD630_07180.
- ATP + 5-Formyltetrahydrofolate → ADP + Phosphate + 5-10-Methenyltetrahydrofolate in the cytosol. 5-Formyltetrahydrofolate Cyclo-Ligase (EC 6.3.3.2), encoded by cdc:CD196_3246.
- H+ + 5-Formyltetrahydrofolate → H2O + 5-10-Methenyltetrahydrofolate in the cytosol. RXN-6321 (EC 2.1.2.10), encoded by dsl:Dacsa_3563.

Genes: bbau:AEM51_01765, tid:Thein_1161, pdc:CDIF630_00838, cdf:CD630_02220, pdc:CDIF630_00836, cdc:CD196_3246, magq:MGMAQ_1565, cdf:CD630_25840, srb:P148_SR1C001G0826, tmr:Tmar_0918, dsl:Dacsa_3563, cdf:CD630_07180

Subsystem: One carbon pool by folate